De Novo Triacylglycerol Biosynthesis TG(18:3(9Z,12Z,15Z)/20:4(5Z,8Z,11Z,14Z)/18:3(9Z,12Z,15Z)) (SMP0151018)

Organism: Bos taurus
Category: Metabolite Pathway / Metabolic
Propagated by homology from SMP0016126

Description
A triglyceride (TG, triacylglycerol, TAG, or triacylglyceride) is an ester derived from glycerol and three fatty acids. Triglycerides are the main constituents of body fat in humans and other animals, as well as vegetable fat. They are also present in the blood to enable the bidirectional transference of adipose fat and blood glucose from the liver, and are a major component of human skin oils. (Wikipedia) De novo biosynthesis of triglycerides is also known as the phosphatidic acid pathway, and it is mainly associated with the liver and adipose tissue. All membrane-localized enzymes are coloured dark green in the image. First, dihydroxyacetone phosphate (or glycerone phosphate) from glycolysis is used by the cytosolic enzyme glycerol-3-phosphate dehydrogenase [NAD(+)] to synthesize sn-glycerol 3-phosphate. Second, the mitochondrial outer membrane enzyme glycerol-3-phosphate acyltransferase esterifies an acyl-group to the sn-1 position of sn-glycerol 3-phosphate to form 1-acyl-sn-glycerol 3-phosphate (lysophosphatidic acid or LPA). The next three steps are localized to the endoplasmic reticulum membrane. The enzyme 1-acyl-sn-glycerol-3-phosphate acyltransferase converts LPA into phosphatidic acid (1,2-diacyl-sn-glycerol 3-phosphate) by esterifying an acyl-group to the sn-2 position of the glycerol backbone. Next, magnesium-dependent phosphatidate phosphatase catalyzes the conversion of phosphatidic acid into diacylglycerol. Last, the enzyme diacylglycerol O-acyltransferase synthesizes triacylglycerol from diacylglycerol and a fatty acyl-CoA.

Proteins
Glycerol-3-phosphate dehydrogenase [NAD(+)], cytoplasmic (GPD1, Q5EA88)

Metabolites
Arachidonyl-CoA; Coenzyme A; DG(18:3(9Z,12Z,15Z)/20:4(5Z,8Z,11Z,14Z)/0:0); Dihydroxyacetone phosphate; Glycerol 3-phosphate; Hydrogen Ion; LysoPA(18:3(9Z,12Z,15Z)/0:0); NAD; NADH; PA(18:3(9Z,12Z,15Z)/20:4(5Z,8Z,11Z,14Z)); Phosphate; TG(18:3(9Z,12Z,15Z)/20:4(5Z,8Z,11Z,14Z)/18:3(9Z,12Z,15Z))[iso3]; Water; α-Linolenoyl-CoA

Reactions among these elements
1. Dihydroxyacetone phosphate + NADH => Glycerol 3-phosphate + NAD; enzyme: Glycerol-3-phosphate dehydrogenase [NAD(+)], cytoplasmic (GPD1)
2. α-Linolenoyl-CoA + Glycerol 3-phosphate => Coenzyme A + LysoPA(18:3(9Z,12Z,15Z)/0:0); enzyme: Glycerol-3-phosphate acyltransferase (GNPAT)
3. LysoPA(18:3(9Z,12Z,15Z)/0:0) + Arachidonyl-CoA => Coenzyme A + PA(18:3(9Z,12Z,15Z)/20:4(5Z,8Z,11Z,14Z)); enzyme: 1-Acyl-sn-glycerol-3-phosphate acyltransferase (AGPAT1)
4. PA(18:3(9Z,12Z,15Z)/20:4(5Z,8Z,11Z,14Z)) + Water => DG(18:3(9Z,12Z,15Z)/20:4(5Z,8Z,11Z,14Z)/0:0) + Phosphate; enzyme: Phosphatidate phosphatase
5. DG(18:3(9Z,12Z,15Z)/20:4(5Z,8Z,11Z,14Z)/0:0) + α-Linolenoyl-CoA => TG(18:3(9Z,12Z,15Z)/20:4(5Z,8Z,11Z,14Z)/18:3(9Z,12Z,15Z))[iso3] + Coenzyme A; enzyme: Diacylglycerol O-acyltransferase

References
PMID 16305752, PMID 16276094, PMID 11860120, PMID 19393038, PMID 11827942, PMID 12077321